Tepidimicrobiaceae_MAG_07_testmultiplegenomes (TheMEMOLab/SalmonMicrobialGenomeAtlas_SMGA): Thiamine metabolism
Organism: an organism or community that the file does not name
6 reactions and 7 genes.

1. hydroxyethylthiazole kinase (HETZK), EC 2.7.1.50
   4-Methyl-5-(2-hydroxyethyl)-thiazole + ATP -> 4-Methyl-5-(2-phosphoethyl)-thiazole + ADP + H+  (cytosol)
   Genes: Tepidimicrobiaceae_MAG_07__testmultiplegenomes.RAST.CDS.2515 or Tepidimicrobiaceae_MAG_07__testmultiplegenomes.RAST.CDS.3563

2. thiamine-phosphate diphosphorylase (TMPPP), EC 2.5.1.3
   2-Methyl-4-amino-5-hydroxymethylpyrimidine diphosphate + 4-Methyl-5-(2-phosphoethyl)-thiazole + H+ -> Diphosphate + Thiamin monophosphate  (cytosol)
   Genes: Tepidimicrobiaceae_MAG_07__testmultiplegenomes.RAST.CDS.2516

3. thiamine-phosphate kinase (TMPK), EC 2.7.4.16
   ATP + Thiamin monophosphate -> ADP + Thiamine diphosphate  (cytosol)
   Genes: Tepidimicrobiaceae_MAG_07__testmultiplegenomes.RAST.CDS.348

4. hydroxymethylpyrimidine kinase (ATP) (HMPK1), EC 2.7.1.49
   4-Amino-5-hydroxymethyl-2-methylpyrimidine + ATP -> 4-Amino-2-methyl-5-phosphomethylpyrimidine + ADP + H+  (cytosol)
   Genes: Tepidimicrobiaceae_MAG_07__testmultiplegenomes.RAST.CDS.332 or Tepidimicrobiaceae_MAG_07__testmultiplegenomes.RAST.CDS.2517

5. phosphomethylpyrimidine kinase (PMPK), EC 2.7.4.7
   4-Amino-2-methyl-5-phosphomethylpyrimidine + ATP -> 2-Methyl-4-amino-5-hydroxymethylpyrimidine diphosphate + ADP  (cytosol)
   Genes: Tepidimicrobiaceae_MAG_07__testmultiplegenomes.RAST.CDS.332 or Tepidimicrobiaceae_MAG_07__testmultiplegenomes.RAST.CDS.2517

6. Thiamin Pyrophosphokinase (Ec 2.7.6.2) (TMDPK)
   ATP + Thiamin -> AMP + H+ + Thiamine diphosphate  (cytosol)
   Genes: Tepidimicrobiaceae_MAG_07__testmultiplegenomes.RAST.CDS.1922